Path2Models BMID000000141567: Histidine metabolism
Organism: Burkholderia xenovorans (strain LB400)
23 reactions and 87 genes.
The model assigns no subsystems; reactions are grouped by the KEGG pathway of their KEGG reaction, so a group may be only a fragment of its pathway. Arrows are two-way because the pipeline did not curate directions.

1. 4-imidazolone-5-propanoate:oxygen oxidoreductase, EC 1.14.13.-, 1.17.3.2
   H2O + dioxygen + 4-Imidazolone-5-propanoate <-> hydrogen peroxide + hydantoin-5-propionate  (intracellular)
   Genes: Bxe_B1550 or Bxe_B2409 or Bxe_B2810 or Bxe_C0130 or Bxe_C0160

2. 4-imidazolone-5-propanoate amidohydrolase, EC 3.5.2.7
   H(+) + H2O + 4-Imidazolone-5-propanoate <-> H(+) + N-formimidoyl-L-glutamate(1-)  (intracellular)
   Genes: Bxe_A2943 or MetaCyc_GJII_1538_MONOMER

3. N-Formimino-L-glutamate iminohydrolase, EC 3.5.3.13
   H2O + N-formimidoyl-L-glutamate(1-) <-> N-formyl-L-glutamate(2-) + NH4(+)  (intracellular)
   Genes: Bxe_A2942 or MetaCyc_GJII_1539_MONOMER

4. N-Formyl-L-glutamate amidohydrolase, EC 3.5.1.68
   formate + L-glutamate <-> N-formyl-L-glutamate(2-) + H2O  (intracellular)
   Genes: Bxe_A2941 or MetaCyc_GJII_1540_MONOMER

5. L-histidine ammonia-lyase (urocanate-forming), EC 4.3.1.3
   NH4(+) + trans-urocanate <-> L-histidine zwitterion  (intracellular)
   Genes: Bxe_A0933 or Bxe_A1482 or Bxe_A2947 or Bxe_B0058 or Bxe_B1825 or MetaCyc_GJII_5822_MONOMER or MetaCyc_GJII_7593_MONOMER or MetaCyc_GJII_1534_MONOMER or MetaCyc_GJII_3052_MONOMER or MetaCyc_GJII_3612_MONOMER

6. L-histidinal:NAD+ oxidoreductase, EC 1.1.1.23
   H2O + L-histidinal + NAD(+) <-> 2 H(+) + NADH(2-) + L-histidine zwitterion  (intracellular)
   Genes: Bxe_A0398 or MetaCyc_GJII_7963_MONOMER or MetaCyc_GJII_4159_MONOMER

7. S-adenosyl-L-methionine:L-histidine N-methyltransferase, EC 2.1.1.-
   H(+) + S-adenosyl-L-homocysteine + N(pros)-methyl-L-histidine <-> L-histidine zwitterion + S-adenosyl-L-methionine  (intracellular)
   Genes: Bxe_A4139

8. Imidazole acetaldehyde:NAD+ oxidoreductase, EC 1.2.1.3
   2 H(+) + NADH(2-) + imidazole-4-acetate <-> imidazole-4-acetaldehyde + H2O + NAD(+)  (intracellular)
   Genes: Bxe_A0172 or Bxe_A1826 or Bxe_A2720 or Bxe_A3401 or Bxe_A3599 or Bxe_A4441 or Bxe_B0305 or Bxe_B0975 or Bxe_B1006 or Bxe_B1400 or Bxe_B1418 or Bxe_B1492 or Bxe_B2149 or Bxe_B2260 or Bxe_B2578 or Bxe_B2718 or Bxe_C0773 or Bxe_C1164 or Bxe_C1274 or Bxe_C1357 or MetaCyc_GJII_8366_MONOMER or MetaCyc_GJII_8816_MONOMER or MetaCyc_GJII_8926_MONOMER or MetaCyc_GJII_9008_MONOMER or MetaCyc_GJII_4919_MONOMER or MetaCyc_GJII_5495_MONOMER or MetaCyc_GJII_6159_MONOMER or MetaCyc_GJII_6233_MONOMER or MetaCyc_GJII_6251_MONOMER or MetaCyc_GJII_6676_MONOMER or MetaCyc_GJII_1072_MONOMER or MetaCyc_GJII_2704_MONOMER or MetaCyc_GJII_4394_MONOMER

9. L-Histidinol:NAD+ oxidoreductase, EC 1.1.1.23
   H(+) + NADH(2-) + L-histidinal <-> L-histidinol(1+) + NAD(+)  (intracellular)
   Genes: Bxe_A0398 or MetaCyc_GJII_7963_MONOMER or MetaCyc_GJII_4159_MONOMER

10. L-Histidinol-phosphate phosphohydrolase, EC 3.1.3.15
   L-histidinol(1+) + phosphate <-> L-histidinol phosphate(1-) + H2O  (intracellular)
   Genes: MetaCyc_GJII_4157_MONOMER

11. 5-Amino-2-oxopentanoate:2-oxoglutarate aminotransferase, EC 2.6.1.9
   3-(imidazol-4-yl)-2-oxopropyl phosphate(2-) + L-glutamate <-> L-histidinol phosphate(1-) + 2-oxoglutarate  (intracellular)
   Genes: Bxe_A0399 or Bxe_A0978 or Bxe_A4136 or MetaCyc_GJII_331_MONOMER or MetaCyc_GJII_3567_MONOMER or MetaCyc_GJII_4158_MONOMER

12. R00270
   H(+) + H2O + 4-oxoglutaramate <-> H(+) + NH4(+) + 2-oxoglutarate  (intracellular)

13. N-Methylhistamine:oxygen oxidoreductase (deaminating) (copper-containing), EC 1.4.3.4
   H2O + N(tele)-methylhistaminium + dioxygen <-> NH4(+) + hydrogen peroxide + 1-methylimidazole-4-acetaldehyde  (intracellular)
   Genes: Bxe_B1535

14. N-Formimino-L-glutamate formiminohydrolase, EC 3.5.3.8
   H2O + N-formimidoyl-L-glutamate(1-) <-> formamide + L-glutamate  (intracellular)
   Genes: Bxe_B2046 or MetaCyc_GJII_5598_MONOMER

15. R04558, EC 2.4.2.-, 4.1.3.-
   H(+) + D-erythro-1-(imidazol-4-yl)glycerol 3-phosphate(2-) + 5-amino-1-(5-phospho-D-ribosyl)imidazole-4-carboxamide(2-) + L-glutamate <-> 5-[(5-phospho-1-deoxy-D-ribulos-1-ylimino)methylamino]-1-(5-phospho-D-ribosyl)imidazole-4-carboxamide + L-glutamine zwitterion  (intracellular)
   Genes: Bxe_A0404 or Bxe_A0402 or MetaCyc_GJII_4153_MONOMER or MetaCyc_GJII_4155_MONOMER

16. N-(5'-Phospho-D-ribosylformimino)-5-amino-1- (5''-phospho-D-ribosyl)-4-imidazolecarboxamide ketol-isomerase, EC 5.3.1.16
   1-(5-phospho-D-ribosyl)-5-[(5-phospho-D-ribosylamino)methylideneamino]imidazole-4-carboxamide(4-) <-> 5-[(5-phospho-1-deoxy-D-ribulos-1-ylimino)methylamino]-1-(5-phospho-D-ribosyl)imidazole-4-carboxamide  (intracellular)
   Genes: Bxe_A0403 or Bxe_B2460 or MetaCyc_GJII_5184_MONOMER or MetaCyc_GJII_4154_MONOMER

17. 5-Formiminotetrahydrofolate:L-glutamate N-formiminotransferase, EC 2.1.2.5, 4.3.1.4
   L-glutamate + 5-formimidoyltetrahydrofolate(2-) <-> N-formimidoyl-L-glutamate(1-) + (6S)-5,6,7,8-tetrahydrofolate  (intracellular)
   Genes: Bxe_B2046

18. 4,5-Dihydro-4-oxo-5-imidazolepropanoate hydro-lyase, EC 4.2.1.49
   H(+) + 4-Imidazolone-5-propanoate <-> H(+) + H2O + trans-urocanate  (intracellular)
   Genes: Bxe_A2945 or MetaCyc_GJII_1536_MONOMER

19. 1-(5-phospho-D-ribosyl)-ATP:diphosphate phospho-alpha-D-ribosyl-transferase, EC 2.4.2.17
   ATP + 5-phosphoribosyl diphosphate <-> diphosphate(3-) + 1-(5-phospho-D-ribosyl)-ATP  (intracellular)
   Genes: Bxe_A0397 or Bxe_A1605 or MetaCyc_GJII_2928_MONOMER or MetaCyc_GJII_4160_MONOMER

20. Phosphoribosyl-ATP pyrophosphohydrolase, EC 3.6.1.31
   H(+) + diphosphate(3-) + 1-(5-phosphoribosyl)-5'-AMP <-> 1-(5-phospho-D-ribosyl)-ATP + H2O  (intracellular)
   Genes: Bxe_A0406 or MetaCyc_GJII_4151_MONOMER

21. D-erythro-1-(Imidazol-4-yl)glycerol 3-phosphate hydro-lyase, EC 4.2.1.19
   3-(imidazol-4-yl)-2-oxopropyl phosphate(2-) + H2O <-> D-erythro-1-(imidazol-4-yl)glycerol 3-phosphate(2-)  (intracellular)
   Genes: Bxe_A0400 or MetaCyc_GJII_4157_MONOMER

22. 1-(5-phospho-D-ribosyl)-AMP 1,6-hydrolase, EC 3.5.4.19
   1-(5-phospho-D-ribosyl)-5-[(5-phospho-D-ribosylamino)methylideneamino]imidazole-4-carboxamide(4-) <-> 1-(5-phosphoribosyl)-5'-AMP + H2O  (intracellular)
   Genes: Bxe_A0405 or MetaCyc_GJII_4152_MONOMER

23. R04282
   H(+) + H2O + 4-Imidazolone-5-propanoate <-> H(+) + formyl-isoglutamine  (intracellular)

Genes: Bxe_B1550, Bxe_B2409, Bxe_B2810, Bxe_C0130, Bxe_C0160, Bxe_A2942, MetaCyc_GJII_1539_MONOMER, Bxe_A2941, MetaCyc_GJII_1540_MONOMER, Bxe_B2046, MetaCyc_GJII_5598_MONOMER, Bxe_A2943, MetaCyc_GJII_1538_MONOMER, Bxe_A2945, MetaCyc_GJII_1536_MONOMER, Bxe_A0933, Bxe_A1482, Bxe_A2947, Bxe_B0058, Bxe_B1825, MetaCyc_GJII_5822_MONOMER, MetaCyc_GJII_7593_MONOMER, MetaCyc_GJII_1534_MONOMER, MetaCyc_GJII_3052_MONOMER, MetaCyc_GJII_3612_MONOMER, Bxe_A0172, Bxe_A1826, Bxe_A2720, Bxe_A3401, Bxe_A3599, Bxe_A4441, Bxe_B0305, Bxe_B0975, Bxe_B1006, Bxe_B1400, Bxe_B1418, Bxe_B1492, Bxe_B2149, Bxe_B2260, Bxe_B2578, Bxe_B2718, Bxe_C0773, Bxe_C1164, Bxe_C1274, Bxe_C1357, MetaCyc_GJII_8366_MONOMER, MetaCyc_GJII_8816_MONOMER, MetaCyc_GJII_8926_MONOMER, MetaCyc_GJII_9008_MONOMER, MetaCyc_GJII_4919_MONOMER, MetaCyc_GJII_5495_MONOMER, MetaCyc_GJII_6159_MONOMER, MetaCyc_GJII_6233_MONOMER, MetaCyc_GJII_6251_MONOMER, MetaCyc_GJII_6676_MONOMER, MetaCyc_GJII_1072_MONOMER, MetaCyc_GJII_2704_MONOMER, MetaCyc_GJII_4394_MONOMER, Bxe_B1535, Bxe_A0397, Bxe_A1605, MetaCyc_GJII_2928_MONOMER, MetaCyc_GJII_4160_MONOMER, Bxe_A0398, MetaCyc_GJII_7963_MONOMER, MetaCyc_GJII_4159_MONOMER, Bxe_A0399, Bxe_A0978, Bxe_A4136, MetaCyc_GJII_331_MONOMER, MetaCyc_GJII_3567_MONOMER, MetaCyc_GJII_4158_MONOMER, Bxe_A0400, MetaCyc_GJII_4157_MONOMER, Bxe_A0403, Bxe_B2460, MetaCyc_GJII_5184_MONOMER, MetaCyc_GJII_4154_MONOMER, Bxe_A0405, MetaCyc_GJII_4152_MONOMER, Bxe_A0406, MetaCyc_GJII_4151_MONOMER, Bxe_A0404, Bxe_A0402, MetaCyc_GJII_4153_MONOMER, MetaCyc_GJII_4155_MONOMER, Bxe_A4139